One subsystem of AGORA 1.03 Methyloversatilis universalis Fam50001, a genome-scale metabolic model of Methyloversatilis universalis Fam50001: 3 reactions and 8 genes.

1. cytochrome-c oxidase (2 protons)
   2 Ferrocytochrome C + 2 H+ + 0.5 O2 => 2 Ferricytochrome c + H2O  (cytosol)
   Genes: (g.216519.CDS.3564 or g.216519.CDS.3204) or g.216519.CDS.370 or g.216519.CDS.3428 or g.216519.CDS.82 or g.216519.CDS.549 or g.216519.CDS.3499

2. cytochrome-c oxidase (H+/e- = 2), EC 1.9.3.1
   2 Ferrocytochrome C [cytosol] + 6 H+ [cytosol] + 0.5 O2 [cytosol] => 2 Ferricytochrome c [cytosol] + H2O [cytosol] + 4 H+ [extracellular space]
   Genes: (g.216519.CDS.3204 or g.216519.CDS.3564) and unknown gene and g.216519.CDS.3499 and g.216519.CDS.3428

3. Inorganic Diphosphatase, EC 3.6.1.1
   H2O + Diphosphate => H+ + 2 phosphate  (cytosol)
   Genes: g.216519.CDS.13

Subsystem: Oxidative phosphorylation